AGORA2 Mobiluncus curtisii ATCC 43063: Tryptophan metabolism
Organism: Mobiluncus curtisii ATCC 43063
6 reactions and 5 genes.
Reactions are grouped by the subsystem they have in other AGORA2 strains.

1. phosphoribosylanthranilate isomerase (PRAI), EC 5.3.1.24
   N-(5-Phospho-D-ribosyl)anthranilate <-> 1-(2-Carboxyphenylamino)-1-deoxy-D-ribulose 5-phosphate  (cytoplasm)
   Genes: 548479.6.1777_7.peg
   MetaNetX MNXR4422

2. indole-3-glycerol-phosphate synthase (IGPS), EC 4.1.1.48
   1-(2-Carboxyphenylamino)-1-deoxy-D-ribulose 5-phosphate + H+ -> C-(3-Indolyl)-glycerol 3-phosphate + CO2 + H2O  (cytoplasm)
   Genes: 548479.6.1601_9.peg
   MetaNetX MNXR3091

3. tryptophan synthase (indoleglycerol phosphate) (TRPS1), EC 4.2.1.20
   C-(3-Indolyl)-glycerol 3-phosphate + L-serine -> Glyceraldehyde 3-phosphate + H2O + L-tryptophan  (cytoplasm)
   Genes: 548479.6.3_11.peg
   MetaNetX MNXR7565

4. tryptophan transaminase (TRPTA), EC 2.6.1.27
   2-Oxoglutarate + L-tryptophan <-> L-glutamate + Indolepyruvate  (cytoplasm)
   Genes: 548479.6.peg.1781

5. tryptophan synthase (indoleglycerol phosphate) (TRPS3), EC 4.1.2.8, 4.2.1.20
   C-(3-Indolyl)-glycerol 3-phosphate -> Glyceraldehyde 3-phosphate + Indole  (cytoplasm)
   Genes: 548479.6.peg.3

6. tryptophan synthase (indole) (TRPS2), EC 4.2.1.122, 4.2.1.20
   Indole + L-serine -> H2O + L-tryptophan  (cytoplasm)
   Genes: 548479.6.peg.3

Genes: 548479.6.1601_9.peg, 548479.6.1777_7.peg, 548479.6.3_11.peg, 548479.6.peg.3, 548479.6.peg.1781